A KEGG organism pathway
Organism: Flammeovirga sp. MY04 (Prokaryotes > Bacteria > Bacteroidota > Flammeovirga) (part 1 of 2)
Projected from a reference pathway through KEGG orthologs, so not all of it need apply to this organism.

[Reaction sequence 1]
Step 1: D-Fructose 6-phosphate + D-Glyceraldehyde 3-phosphate <=> D-Erythrose 4-phosphate + D-Xylulose 5-phosphate (R01067, EC 2.2.1.1). Catalysed by transketolase: MY04_0953, MY04_1832, MY04_3531.
Step 2: D-Erythrose 4-phosphate + D-Fructose 6-phosphate <=> Sedoheptulose 7-phosphate + D-Glyceraldehyde 3-phosphate. Sedoheptulose 7-phosphate + D-Glyceraldehyde 3-phosphate <=> D-Erythrose 4-phosphate + D-Fructose 6-phosphate (R08575, EC 2.2.1.2). Catalysed by transaldolase: fsa (MY04_1161), fsa (MY04_3530), MY04_3955.
Step 3: Sedoheptulose 7-phosphate + D-Glyceraldehyde 3-phosphate <=> D-Ribose 5-phosphate + D-Xylulose 5-phosphate (R01641, EC 2.2.1.1). Catalysed by transketolase: MY04_0953, MY04_1832, MY04_3531.
Step 4: D-Xylulose 5-phosphate <=> D-Ribulose 5-phosphate. D-Ribulose 5-phosphate <=> D-Xylulose 5-phosphate (R01529, EC 5.1.3.1). Catalysed by ribulose-phosphate 3-epimerase: MY04_1312.
Step 5: D-Ribulose 5-phosphate <=> D-Ribose 5-phosphate. D-Ribose 5-phosphate <=> D-Ribulose 5-phosphate (R01056, EC 5.3.1.6). Catalysed by ribose 5-phosphate isomerase B: rpiB (MY04_3700).

[Reaction sequence 2]
Step 1: Sulfate <=> Adenylyl sulfate. ATP + Sulfate <=> Diphosphate + Adenylyl sulfate (R00529, EC 2.7.7.4). Catalysed by sulfate adenylyltransferase subunit 1: MY04_1697, cysN (MY04_2689); sulfate adenylyltransferase subunit 2: cysD (MY04_1698), cysD (MY04_2688).
Step 2: Adenylyl sulfate <=> 3'-Phosphoadenylyl sulfate. ATP + Adenylyl sulfate <=> ADP + 3'-Phosphoadenylyl sulfate (R00509, EC 2.7.1.25). Catalysed by adenylylsulfate kinase: cysC (MY04_1699).
Step 3: 3'-Phosphoadenylyl sulfate <=> Sulfite. Thioredoxin + 3'-Phosphoadenylyl sulfate <=> Thioredoxin disulfide + Sulfite + Adenosine 3',5'-bisphosphate (R02021, EC 1.8.4.8). Catalysed by phosphoadenosine phosphosulfate reductase: MY04_0169.
Step 4: Sulfite <=> Hydrogen sulfide. Hydrogen sulfide + 6 Oxidized ferredoxin + 3 H2O <=> Sulfite + 6 Reduced ferredoxin + 6 H+ (R00859, EC 1.8.7.1). Catalysed by sulfite reductase (ferredoxin): MY04_1861.

[Reaction sequence 3]
Step 1: Acetyl-CoA <=> Acetyl phosphate. Acetyl-CoA + Orthophosphate <=> CoA + Acetyl phosphate (R00230, EC 2.3.1.8). Catalysed by phosphate acetyltransferase: pta (MY04_1295).
Step 2: Acetyl phosphate <=> Acetate. ATP + Acetate <=> ADP + Acetyl phosphate (R00315, EC 2.7.2.1). Catalysed by acetate kinase: MY04_1296, MY04_1369.

[Reaction sequence 4]
Step 1: Phosphoenolpyruvate + CO2 <=> Oxaloacetate. Orthophosphate + Oxaloacetate <=> H2O + Phosphoenolpyruvate + CO2 (R00345, EC 4.1.1.31). Catalysed by phosphoenolpyruvate carboxylase: MY04_2076.
Step 2: Oxaloacetate <=> (S)-Malate. (S)-Malate + NAD+ <=> Oxaloacetate + NADH + H+ (R00342, EC 1.1.1.37). Catalysed by malate dehydrogenase: mdh (MY04_1163).

[Reaction sequence 5 (genes listed for only part of it)]
Step 1: Acetyl-CoA <=> Pyruvate. 2 Reduced ferredoxin + Acetyl-CoA + CO2 + 2 H+ <=> 2 Oxidized ferredoxin + Pyruvate + CoA (R01196, EC 1.2.7.1). Catalysed by pyruvate-ferredoxin/flavodoxin oxidoreductase: MY04_4907. Alternatively: Pyruvate + CoA + Oxidized flavodoxin <=> Acetyl-CoA + CO2 + Reduced flavodoxin (R10866, EC 1.2.8.1). Catalysed by pyruvate-ferredoxin/flavodoxin oxidoreductase: MY04_4907.
Step 2: Pyruvate <=> Phosphoenolpyruvate. Reaction R00199 or R00206. No gene is listed for this step.
Step 3: Phosphoenolpyruvate <=> Oxaloacetate. Reaction R00345 (MY04_2076), as in step 1 of reaction sequence 4.
* Alternative to steps 2-3: Pyruvate <=> Oxaloacetate. ATP + Pyruvate + HCO3- <=> ADP + Orthophosphate + Oxaloacetate (R00344, EC 6.4.1.1). Catalysed by pyruvate carboxylase subunit B: MY04_1147, MY04_3689.
Step 4: Oxaloacetate <=> (S)-Malate. Reaction R00342 (mdh), as in step 2 of reaction sequence 4.
Step 5: (S)-Malate <=> Fumarate. (S)-Malate <=> Fumarate + H2O (R01082, EC 4.2.1.2). Catalysed by fumarate hydratase, class I: MY04_3047.
Step 6: Fumarate <=> Succinate. Quinone + Succinate <=> Hydroquinone + Fumarate (R02164, EC 1.3.5.1). Catalysed by succinate dehydrogenase flavoprotein subunit: MY04_0266; succinate dehydrogenase iron-sulfur subunit: MY04_0267; succinate dehydrogenase cytochrome b subunit: MY04_0265.
Step 7: Succinate <=> Succinyl-CoA. ATP + Succinate + CoA <=> ADP + Orthophosphate + Succinyl-CoA (R00405, EC 6.2.1.5). Catalysed by succinyl-CoA synthetase alpha subunit: sucD (MY04_2413); succinyl-CoA synthetase beta subunit: sucC (MY04_1153).
Step 8: Succinyl-CoA <=> 2-Oxoglutarate. Reaction R01197. No gene is listed for this step.
Step 9: 2-Oxoglutarate <=> Isocitrate. Isocitrate + NADP+ <=> 2-Oxoglutarate + CO2 + NADPH + H+ (R00267, EC 1.1.1.42). Catalysed by isocitrate dehydrogenase: MY04_0177.
Step 10: Isocitrate <=> cis-Aconitate. Isocitrate <=> cis-Aconitate + H2O (R01900, EC 4.2.1.3). Catalysed by aconitate hydratase 2 / 2-methylisocitrate dehydratase: MY04_4893.
Step 11: cis-Aconitate <=> Citrate. Citrate <=> cis-Aconitate + H2O (R01325, EC 4.2.1.3). Catalysed by aconitate hydratase 2 / 2-methylisocitrate dehydratase: MY04_4893.
Step 12: Citrate <=> (3S)-Citryl-CoA. Reaction R01322. No gene is listed for this step.
Step 13: (3S)-Citryl-CoA <=> Oxaloacetate + Acetyl-CoA. Reaction R00354. No gene is listed for this step.

[Reaction sequence 6 (genes listed for only part of it)]
Step 1: CO2 + D-Ribulose 1,5-bisphosphate <=> 3-Phospho-D-glycerate. Reaction R00024. No gene is listed for this step.
Step 2: 3-Phospho-D-glycerate <=> 3-Phospho-D-glyceroyl phosphate. ATP + 3-Phospho-D-glycerate <=> ADP + 3-Phospho-D-glyceroyl phosphate (R01512, EC 2.7.2.3). Catalysed by phosphoglycerate kinase: MY04_2143.
Step 3: 3-Phospho-D-glyceroyl phosphate <=> D-Glyceraldehyde 3-phosphate. D-Glyceraldehyde 3-phosphate + Orthophosphate + NAD+ <=> 3-Phospho-D-glyceroyl phosphate + NADH + H+ (R01061, EC 1.2.1.12). Catalysed by glyceraldehyde 3-phosphate dehydrogenase (phosphorylating): gap (MY04_0759).
Step 4: D-Glyceraldehyde 3-phosphate <=> Glycerone phosphate (R01015, EC 5.3.1.1). Catalysed by triosephosphate isomerase (TIM): MY04_3332.
Step 5: D-Glyceraldehyde 3-phosphate + Glycerone phosphate <=> D-Fructose 1,6-bisphosphate. D-Fructose 1,6-bisphosphate <=> Glycerone phosphate + D-Glyceraldehyde 3-phosphate (R01068, EC 4.1.2.13). Catalysed by fructose-bisphosphate aldolase, class II: fbaA (MY04_0065), MY04_3683.
Step 6: D-Fructose 1,6-bisphosphate <=> D-Fructose 6-phosphate. D-Fructose 1,6-bisphosphate + H2O <=> D-Fructose 6-phosphate + Orthophosphate (R00762, EC 3.1.3.11). Catalysed by fructose-1,6-bisphosphatase I: fbp (MY04_0385).
Step 7: D-Fructose 6-phosphate + D-Glyceraldehyde 3-phosphate <=> D-Erythrose 4-phosphate + D-Xylulose 5-phosphate. Reaction R01067 (MY04_0953, MY04_1832, MY04_3531), as in step 1 of reaction sequence 1.
Step 8: D-Erythrose 4-phosphate + Glycerone phosphate <=> Sedoheptulose 1,7-bisphosphate. Sedoheptulose 1,7-bisphosphate <=> Glycerone phosphate + D-Erythrose 4-phosphate (R01829, EC 4.1.2.13). Catalysed by fructose-bisphosphate aldolase, class II: fbaA, MY04_3683.
Step 9: From the product of step 7: D-Erythrose 4-phosphate + D-Fructose 6-phosphate <=> Sedoheptulose 7-phosphate + D-Glyceraldehyde 3-phosphate. Reaction R08575 (fsa, MY04_3955), as in step 2 of reaction sequence 1.
Step 10: From the product of step 8: Sedoheptulose 1,7-bisphosphate <=> Sedoheptulose 7-phosphate. Reaction R01845. No gene is listed for this step.
Step 11: Sedoheptulose 7-phosphate + D-Glyceraldehyde 3-phosphate <=> D-Ribose 5-phosphate + D-Xylulose 5-phosphate. Reaction R01641 (MY04_0953, MY04_1832, MY04_3531), as in step 3 of reaction sequence 1.
Step 12: D-Ribose 5-phosphate <=> D-Ribulose 5-phosphate. Reaction R01056 (rpiB), as in step 5 of reaction sequence 1.
Step 13: From the product of step 11: D-Xylulose 5-phosphate <=> D-Ribulose 5-phosphate. Reaction R01529 (MY04_1312), as in step 4 of reaction sequence 1.
Step 14: D-Ribulose 5-phosphate <=> D-Ribulose 1,5-bisphosphate. Reaction R01523. No gene is listed for this step.

[Reaction sequence 7 (genes listed for only part of it)]
Step 1: beta-D-Glucose 6-phosphate <=> D-Glucono-1,5-lactone 6-phosphate. Reaction R02736 or R10907. No gene is listed for this step.
Step 2: D-Glucono-1,5-lactone 6-phosphate <=> 6-Phospho-D-gluconate. D-Glucono-1,5-lactone 6-phosphate + H2O <=> 6-Phospho-D-gluconate (R02035, EC 3.1.1.31). Catalysed by 6-phosphogluconolactonase: MY04_1980, MY04_2364.
Step 3: 6-Phospho-D-gluconate <=> D-Ribulose 5-phosphate. Reaction R01528 or R10221. No gene is listed for this step.
Step 4: D-Ribulose 5-phosphate <=> D-Xylulose 5-phosphate. Reaction R01529 (MY04_1312), as in step 4 of reaction sequence 1.
Step 5: From the product of step 3: D-Ribulose 5-phosphate <=> D-Ribose 5-phosphate. Reaction R01056 (rpiB), as in step 5 of reaction sequence 1.
Step 6: D-Ribose 5-phosphate + D-Xylulose 5-phosphate <=> Sedoheptulose 7-phosphate + D-Glyceraldehyde 3-phosphate. Reaction R01641 (MY04_0953, MY04_1832, MY04_3531), as in step 3 of reaction sequence 1.
Step 7: Sedoheptulose 7-phosphate + D-Glyceraldehyde 3-phosphate <=> D-Erythrose 4-phosphate + D-Fructose 6-phosphate. Reaction R08575 (fsa, MY04_3955), as in step 2 of reaction sequence 1.
Step 8: D-Erythrose 4-phosphate + D-Xylulose 5-phosphate <=> D-Fructose 6-phosphate + D-Glyceraldehyde 3-phosphate. Reaction R01067 (MY04_0953, MY04_1832, MY04_3531), as in step 1 of reaction sequence 1.
Step 9: D-Fructose 6-phosphate <=> alpha-D-Glucose 6-phosphate. alpha-D-Glucose 6-phosphate <=> D-Fructose 6-phosphate (R13199, EC 5.3.1.9). Catalysed by glucose-6-phosphate isomerase: pgi (MY04_1755); glucose-6-phosphate isomerase, archaeal: MY04_5213, MY04_5216.
Step 10: alpha-D-Glucose 6-phosphate <=> beta-D-Glucose 6-phosphate (R02739, EC 5.3.1.9). Catalysed by glucose-6-phosphate isomerase: pgi; glucose-6-phosphate isomerase, archaeal: MY04_5213, MY04_5216.

[Reaction sequence 8 (genes listed for only part of it)]
Step 1: D-Galacturonate <=> D-Tagaturonate. Reaction R01983. No gene is listed for this step.
Step 2: D-Tagaturonate <=> D-Altronate. D-Altronate + NAD+ <=> D-Tagaturonate + NADH + H+ (R02555, EC 1.1.1.58). Catalysed by tagaturonate reductase: MY04_4589.
Step 3: D-Altronate <=> 2-Dehydro-3-deoxy-D-gluconate. D-Altronate <=> 2-Dehydro-3-deoxy-D-gluconate + H2O (R01540, EC 4.2.1.7). Catalysed by altronate hydrolase: MY04_4588.
Step 4: 2-Dehydro-3-deoxy-D-gluconate <=> 2-Dehydro-3-deoxy-6-phospho-D-gluconate. ATP + 2-Dehydro-3-deoxy-D-gluconate <=> ADP + 2-Dehydro-3-deoxy-6-phospho-D-gluconate (R01541, EC 2.7.1.45). Catalysed by 2-dehydro-3-deoxygluconokinase: MY04_2543, MY04_4228.
Step 5: 2-Dehydro-3-deoxy-6-phospho-D-gluconate <=> Pyruvate + D-Glyceraldehyde 3-phosphate. 2-Dehydro-3-deoxy-6-phospho-D-gluconate <=> D-Glyceraldehyde 3-phosphate + Pyruvate (R05605, EC 4.1.2.14). Catalysed by 2-dehydro-3-deoxyphosphogluconate aldolase / (4S)-4-hydroxy-2-oxoglutarate aldolase: MY04_2542, MY04_4229, MY04_5045, MY04_5380.

[Reaction sequence 9 (genes listed for only part of it)]
Step 1: Phosphoenolpyruvate <=> (2R)-O-Phospho-3-sulfolactate. (2R)-O-Phospho-3-sulfolactate <=> Sulfite + Phosphoenolpyruvate (R07476, EC 4.4.1.19). Catalysed by phosphosulfolactate synthase: MY04_3220.
Step 2: (2R)-O-Phospho-3-sulfolactate <=> (2R)-3-Sulfolactate. (2R)-O-Phospho-3-sulfolactate + H2O <=> (2R)-3-Sulfolactate + Orthophosphate (R05789, EC 3.1.3.71). Catalysed by 2-phosphosulfolactate phosphatase: MY04_1840.
Step 3: (2R)-3-Sulfolactate <=> 3-Sulfopyruvate. (2R)-3-Sulfolactate + NAD+ <=> 3-Sulfopyruvate + NADH + H+ (R07136, EC 1.1.1.337, 1.1.1.37). Catalysed by malate dehydrogenase: mdh; L-2-hydroxycarboxylate dehydrogenase (NAD+): MY04_2484, MY04_2897.
Step 4: 3-Sulfopyruvate <=> Sulfoacetaldehyde. Reaction R05774. No gene is listed for this step.
Step 5: Sulfoacetaldehyde <=> Coenzyme M. Reaction R09153. No gene is listed for this step.

[Reaction sequence 10]
Step 1: Nitrate <=> Nitrite. Nitrite + H2O + 2 Oxidized ferredoxin <=> Nitrate + 2 Reduced ferredoxin (R00791, EC 1.7.7.2). Catalysed by ferredoxin-nitrate reductase: MY04_1724. Alternatively: Nitrite + Acceptor + H2O <=> Nitrate + Reduced acceptor (R00798, EC 1.7.99.-). Catalysed by nitrate reductase (cytochrome): MY04_1740.
Step 2: Nitrite <=> Ammonia. Ammonia + 3 NAD+ + 2 H2O <=> Nitrite + 3 NADH + 3 H+ (R00787, EC 1.7.1.15). Catalysed by nitrite reductase (NADH) large subunit: nirB (MY04_1716); nitrite reductase (NADH) small subunit: nirD (MY04_1717).

[Further reactions]
* Acetyl-CoA <=> Malonyl-CoA. ATP + Acetyl-CoA + HCO3- <=> ADP + Orthophosphate + Malonyl-CoA (R00742, EC 6.4.1.2). Catalysed by acetyl-CoA carboxylase, biotin carboxylase subunit: accC (MY04_1084); acetyl-CoA carboxylase carboxyl transferase subunit alpha: MY04_2611; acetyl-CoA carboxylase carboxyl transferase subunit beta: MY04_0066; acetyl-CoA carboxylase biotin carboxyl carrier protein: accB (MY04_1083).
* Propenoyl-CoA <=> Propanoyl-CoA. Propanoyl-CoA + NADP+ <=> Propenoyl-CoA + NADPH + H+ (R00919, EC 1.3.1.-). Catalysed by acrylyl-CoA reductase (NADPH): MY04_1629.
* Propanoyl-CoA <=> (S)-Methylmalonyl-CoA. ATP + Propanoyl-CoA + HCO3- <=> ADP + Orthophosphate + (S)-Methylmalonyl-CoA (R01859, EC 6.4.1.3). Catalysed by propionyl-CoA carboxylase beta subunit: MY04_0397.
* (S)-Methylmalonyl-CoA <=> (R)-Methylmalonyl-CoA. (R)-Methylmalonyl-CoA <=> (S)-Methylmalonyl-CoA (R02765, EC 5.1.99.1). Catalysed by methylmalonyl-CoA/ethylmalonyl-CoA epimerase: mce (MY04_0929).
* (R)-Methylmalonyl-CoA <=> Succinyl-CoA (R00833, EC 5.4.99.2). Catalysed by methylmalonyl-CoA mutase: MY04_0935, scpA (MY04_0936).
* (S)-3-Hydroxybutanoyl-CoA <=> Acetoacetyl-CoA. (S)-3-Hydroxybutanoyl-CoA + NAD+ <=> Acetoacetyl-CoA + NADH + H+ (R01975, EC 1.1.1.35). Catalysed by 3-hydroxyacyl-CoA dehydrogenase: MY04_2813.
* Acetoacetyl-CoA <=> Acetyl-CoA. 2 Acetyl-CoA <=> CoA + Acetoacetyl-CoA (R00238, EC 2.3.1.16, 2.3.1.9). Catalysed by acetyl-CoA C-acetyltransferase: MY04_1563; acetyl-CoA acyltransferase: MY04_2812.
* (2S)-Ethylmalonyl-CoA <=> (2R)-Ethylmalonyl-CoA (R09979, EC 5.1.99.1). Catalysed by methylmalonyl-CoA/ethylmalonyl-CoA epimerase: mce.
* Oxaloacetate + Acetyl-CoA <=> Citrate. Citrate + CoA <=> Acetyl-CoA + H2O + Oxaloacetate (R00351, EC 2.3.3.1). Catalysed by citrate synthase: MY04_1155.
* Isocitrate <=> Oxalosuccinate. Isocitrate + NADP+ <=> Oxalosuccinate + NADPH + H+ (R01899, EC 1.1.1.42). Catalysed by isocitrate dehydrogenase: MY04_0177.
* Oxalosuccinate <=> 2-Oxoglutarate. Oxalosuccinate <=> 2-Oxoglutarate + CO2 (R00268, EC 1.1.1.42). Catalysed by isocitrate dehydrogenase: MY04_0177.
* 2-Oxoglutarate <=> L-Glutamate. L-Glutamate + NADP+ + H2O <=> 2-Oxoglutarate + Ammonia + NADPH + H+ (R00248, EC 1.4.1.13, 1.4.1.3, 1.4.1.4). Catalysed by glutamate dehydrogenase (NAD(P)+): MY04_2427; glutamate dehydrogenase (NADP+): gdhA (MY04_1838); glutamate synthase (NADPH) large chain: gltB (MY04_1604); glutamate synthase (NADPH) small chain: MY04_1603.
* 5-Oxopentanoate <=> Glutarate. 5-Oxopentanoate + NAD+ + H2O <=> Glutarate + NADH + H+ (R02401, EC 1.2.1.20). Catalysed by succinate-semialdehyde dehydrogenase / glutarate-semialdehyde dehydrogenase: MY04_1484, MY04_5028, MY04_5047.
* (S)-2-Hydroxyglutarate <=> 2-Oxoglutarate. (S)-2-Hydroxyglutarate + Quinone <=> 2-Oxoglutarate + Hydroquinone (R12217, EC 1.1.5.13). Catalysed by (S)-2-hydroxyglutarate dehydrogenase: lhgO (MY04_1615).
* Glutaryl-CoA <=> Crotonoyl-CoA. Glutaryl-CoA + Electron-transferring flavoprotein <=> Crotonoyl-CoA + Reduced electron-transferring flavoprotein + CO2 (R02488, EC 1.3.8.6). Catalysed by glutaryl-CoA dehydrogenase: MY04_0772.
* L-2-Aminoadipate 6-semialdehyde <=> L-2-Aminoadipate (R13037). Catalysed by L-aminoadipate-semialdehyde dehydrogenase: MY04_0256.
* Glycine <=> L-Serine. 5,10-Methylenetetrahydrofolate + Glycine + H2O <=> Tetrahydrofolate + L-Serine (R00945, EC 2.1.2.1). Catalysed by glycine hydroxymethyltransferase: MY04_3283.
* D-Glycerate <=> 2-Phospho-D-glycerate. D-Glycerate + ATP <=> 2-Phospho-D-glycerate + ADP (R08572, EC 2.7.1.165). Catalysed by glycerate 2-kinase: MY04_1011.
* 2-Phospho-D-glycerate <=> Phosphoenolpyruvate. 2-Phospho-D-glycerate <=> Phosphoenolpyruvate + H2O (R00658, EC 4.2.1.11). Catalysed by enolase 1/2/3: eno (MY04_1326), eno (MY04_1433), eno (MY04_2376).
* trans-Cinnamate <=> cis-3-(3-Carboxyethenyl)-3,5-cyclohexadiene-1,2-diol. trans-Cinnamate + Oxygen + NADH + H+ <=> cis-3-(3-Carboxyethenyl)-3,5-cyclohexadiene-1,2-diol + NAD+ (R06783, EC 1.14.12.19). Catalysed by 3-phenylpropionate/trans-cinnamate dioxygenase ferredoxin reductase component: MY04_2083.
* Phenylacetyl-CoA <=> 2-(1,2-Epoxy-1,2-dihydrophenyl)acetyl-CoA. Phenylacetyl-CoA + Oxygen + NADPH + H+ <=> 2-(1,2-Epoxy-1,2-dihydrophenyl)acetyl-CoA + H2O + NADP+ (R09838, EC 1.14.13.149). Catalysed by ring-1,2-phenylacetyl-CoA epoxidase subunit PaaE: MY04_1805, MY04_2946.
* (3S)-3-Hydroxyadipyl-CoA <=> 3-Oxoadipyl-CoA. (3S)-3-Hydroxyadipyl-CoA + NAD+ <=> 3-Oxoadipyl-CoA + NADH + H+ (R06941, EC 1.1.1.157). Catalysed by 3-hydroxybutyryl-CoA dehydrogenase: MY04_0749.
* 3-Oxoadipyl-CoA <=> Succinyl-CoA. Succinyl-CoA + Acetyl-CoA <=> CoA + 3-Oxoadipyl-CoA (R00829, EC 2.3.1.16). Catalysed by acetyl-CoA acyltransferase: MY04_2812.
* Acetate <=> Acetyl-CoA. ATP + Acetate + CoA <=> AMP + Diphosphate + Acetyl-CoA (R00235, EC 6.2.1.1). Catalysed by acetyl-CoA synthetase: acs (MY04_1449).
* Formate + Tetrahydrofolate <=> 10-Formyltetrahydrofolate. Tetrahydrofolate + Formate + ATP <=> ADP + Orthophosphate + 10-Formyltetrahydrofolate (R00943, EC 6.3.4.3). Catalysed by formate--tetrahydrofolate ligase: MY04_3921.
* 10-Formyltetrahydrofolate <=> 5,10-Methenyltetrahydrofolate. 5,10-Methenyltetrahydrofolate + H2O <=> 10-Formyltetrahydrofolate + H+ (R01655, EC 3.5.4.9). Catalysed by methylenetetrahydrofolate dehydrogenase (NADP+) / methenyltetrahydrofolate cyclohydrolase: folD (MY04_1038).
* 5,10-Methenyltetrahydrofolate <=> 5,10-Methylenetetrahydrofolate. 5,10-Methylenetetrahydrofolate + NADP+ <=> 5,10-Methenyltetrahydrofolate + NADPH (R01220, EC 1.5.1.5). Catalysed by methylenetetrahydrofolate dehydrogenase (NADP+) / methenyltetrahydrofolate cyclohydrolase: folD.
* 5,10-Methylenetetrahydrofolate <=> 5-Methyltetrahydrofolate. 5-Methyltetrahydrofolate + NAD+ <=> 5,10-Methylenetetrahydrofolate + NADH + H+ (R07168, EC 1.5.1.54). Catalysed by methylenetetrahydrofolate reductase (NADH): metF (MY04_3953).
* D-Galactonate <=> 2-Dehydro-3-deoxy-D-galactonate. D-Galactonate <=> 2-Dehydro-3-deoxy-D-galactonate + H2O (R03033, EC 4.2.1.6). Catalysed by galactonate dehydratase: MY04_4319.
* L-Aspartate <=> 4-Phospho-L-aspartate. ATP + L-Aspartate <=> ADP + 4-Phospho-L-aspartate (R00480, EC 2.7.2.4). Catalysed by aspartate kinase: MY04_1290, MY04_1311; bifunctional aspartokinase / homoserine dehydrogenase 1: thrA (MY04_3302).
* 4-Phospho-L-aspartate <=> L-Aspartate 4-semialdehyde. L-Aspartate 4-semialdehyde + Orthophosphate + NADP+ <=> 4-Phospho-L-aspartate + NADPH + H+ (R02291, EC 1.2.1.11). Catalysed by aspartate-semialdehyde dehydrogenase: MY04_2617.
* D-Fructose 6-phosphate <=> D-Fructose 1,6-bisphosphate. ATP + D-Fructose 6-phosphate <=> ADP + D-Fructose 1,6-bisphosphate (R00756, EC 2.7.1.11). Catalysed by 6-phosphofructokinase 1: MY04_0041, pfkA (MY04_3415).
* Oxaloacetate <=> Phosphoenolpyruvate. ATP + Oxaloacetate <=> ADP + Phosphoenolpyruvate + CO2 (R00341, EC 4.1.1.49). Catalysed by phosphoenolpyruvate carboxykinase (ATP): pckA (MY04_0323).
* (S)-Malate <=> Pyruvate + CO2. (S)-Malate + NADP+ <=> Pyruvate + CO2 + NADPH + H+ (R00216, EC 1.1.1.40). Catalysed by malate dehydrogenase (oxaloacetate-decarboxylating)(NADP+): MY04_0187, MY04_1862.
* Nitrite <=> Ammonia. Ammonia + 2 H2O + 6 Ferricytochrome c <=> Nitrite + 6 Ferrocytochrome c + 6 H+ (R05712, EC 1.7.2.2). Catalysed by nitrite reductase (cytochrome c-552): nrfA (MY04_5346); cytochrome c nitrite reductase small subunit: nrfH (MY04_5345).
* (Z)-But-2-ene-1,2,3-tricarboxylate <=> (2S,3R)-3-Hydroxybutane-1,2,3-tricarboxylate. (2S,3R)-3-Hydroxybutane-1,2,3-tricarboxylate <=> (Z)-But-2-ene-1,2,3-tricarboxylate + H2O (R04425, EC 4.2.1.99). Catalysed by aconitate hydratase 2 / 2-methylisocitrate dehydratase: MY04_4893.
* Acetaldehyde <=> Acetate. Acetaldehyde + NAD+ + H2O <=> Acetate + NADH + H+ (R00710, EC 1.2.1.3). Catalysed by aldehyde dehydrogenase (NAD+): MY04_1482, MY04_2374, MY04_3142.
* Glycolaldehyde <=> Glycolate. Glycolaldehyde + NAD+ + H2O <=> Glycolate + NADH + H+ (R01333, EC 1.2.1.21). Catalysed by lactaldehyde dehydrogenase / glycolaldehyde dehydrogenase: aldA (MY04_2387), aldA (MY04_4455), aldA (MY04_5513).
* Fumarate + Acetoacetate <=> 4-Fumarylacetoacetate. Acetoacetate + Fumarate <=> 4-Fumarylacetoacetate + H2O (R01364, EC 3.7.1.2). Catalysed by fumarylacetoacetase: fahA (MY04_3144).
* (S)-Malate <=> Glyoxylate. (S)-Malate + CoA <=> Acetyl-CoA + H2O + Glyoxylate (R00472, EC 2.3.3.9). Catalysed by malate synthase: aceB (MY04_1344).
* Pyruvate <=> Phosphoenolpyruvate. ATP + Pyruvate <=> ADP + Phosphoenolpyruvate (R00200, EC 2.7.1.40). Catalysed by pyruvate kinase: pyk (MY04_1093).

Name of this pathway: Microbial metabolism in diverse environments - Flammeovirga sp. MY04
KEGG pathway flm01120
Class: Pathway map
